1639.993 (emmamglass/PATHGENN): Nitrogen metabolism
Organism: Listeria monocytogenes
4 reactions and 7 genes.
The model file names no subsystems; reactions are grouped by the subsystem or pathway that their identifiers have in BiGG, VMH, KEGG or MetaCyc, so a group may be only a fragment of its pathway.
The model names genes by KEGG entries, such as lmo:lmo0039. These are probably homologs, not this organism's own genes.

reaction | equation | compartment | EC | gene rule | PMID
ATP:carbamate phosphotransferase | Carbamate + ATP <=> ADP + Carbamoylphosphate | cytosol | 2.7.2.2 | lmo:lmo0039 or lmo:lmo1836 or lmt:LMRG_00982 or haxi:HAALTHF_04080n | -
ethylnitronate:oxygen 2-oxidoreductase (nitrite-forming) | Ethylnitronate + O2 + H+ + FMNH2 <=> Nitrite + H2O + FMN + Acetaldehyde | cytosol | 1.13.12.16 | amic:Ami3637_09295 | -
ammonium-hydroxide:NADP+ oxidoreductase | 3 NADH + 4 H+ + Nitrite => NH4OH + H2O + 3 NAD | cytosol | 1.7.1.4 | tma:TM0754 | -
reduced ferredoxin:dinitrogen oxidoreductase (ATP-hydrolysing) | N2 + 16 H2O + 16 ATP + 8 Reducedferredoxin <=> 16 ADP + 16 Phosphate + 2 NH3 + 6 H+ + 8 Oxidizedferredoxin + H2 | cytosol | 1.18.6.1 | cad:Curi_c03680 | -